palmitate biosynthesis I (animals and fungi) in Megasphaera elsdenii
Subsystem of Generated by homology with MetaCyc database (JunGeng/Microbiota-D3), a genome-scale metabolic model of Megasphaera elsdenii. It holds 8 reactions and 2 genes.

1. (R)3-hydroxydecenoyl-[acp]-[acyl-carrier protein]hydro-lyase (trans-Delta2-decenoyl-[acyl-carrier-protein]-forming);(R)-3-hydroxydecanoyl-[acp] dehydratase;(3R)-3-hydroxydecanoyl-[acyl-carrier protein] dehydratase;3-hydroxydecanoyl-[acp] dehydrase;(3R)-3-hydroxydecanoyl-[acp] dehydratase;3-hydroxydecanoyl-[acyl-carrier-protein] dehydratase (RXN-9655), EC 2.3.1.86, 2.3.1.85, 4.2.1.59
   (R)-3-Hydroxydecanoyl-[acyl-carrier protein] => O-(S-2E-decenoylpantetheine-4'-phosphoryl)-L-serine residue + H2O  (system)
   Genes: WP_014015064.1

2. (3R)-3-hydroxymyristoyl-[acyl-carrier protein] dehydratase;(R)-3-hydroxymyristoyl-[acp] dehydratase;(R)3-hydroxymyristoyl-[acp]-[acyl-carrier protein]hydro-lyase (trans-tetradeca-2-enoyl-[acyl-carrier-protein]-forming) (RXN-9537), EC 2.3.1.86, 2.3.1.85, 4.2.1.59
   HMA => (2E)-Tetradecenoyl-[acp] + H2O  (system)
   Genes: WP_014015064.1

3. acetoacetyl-[acp] reductase;acetoacyl-[acp] reductase;acetoacetyl-[acyl-carrier-protein]:NADPH+ oxidoreductase;acetoacetyl-[acyl-carrier protein] reductase;3-oxoacyl-[acyl-carrier-protein] reductase (RXN-9514), EC 2.3.1.86, 2.3.1.85, 1.1.1.100
   Acetoacetyl-ACP + NADPH + H+ => Beta-3-hydroxybutyryl-ACPs + NADP+  (system)
   Genes: WP_014015040.1

4. 3-hydroxyacyl-ACP dehydratase, mitochondrial;(3R)-3-hydroxybutanoyl-[acyl-carrier-protein] dehydrase;(R)-3-hydroxybutanoyl-[acyl-carrier protein] hydro-lyase;(R)-3-hydroxybutanoyl-[acp] dehydratase;(3R)-3-hydroxybutanoyl-[acyl-carrier protein] dehydratase (4.2.1.58-RXN), EC 2.3.1.86, 2.3.1.85, 4.2.1.59
   Beta-3-hydroxybutyryl-ACPs => Crotonyl-ACPs + H2O  (system)
   Genes: WP_014015064.1

5. (R)3-hydroxyoctanoyl-[acp]-[acyl-carrier protein]hydro-lyase (trans-oct-2-enoyl-[acyl-carrier-protein]-forming);(3R)-3-hydroxyoctanoyl-[acyl-carrier protein] dehydratase;(R)-3-hydroxyoctanoyl-[acp]dehydratase;3-hydroxyoctanoyl-[acp] dehydratase;3-hydroxyoctanoyl-[acyl-carrier-protein] dehydratase (4.2.1.59-RXN), EC 2.3.1.86, 2.3.1.85, 4.2.1.59
   3-Hydroxy-octanoyl-ACPs => (2E)-Octenoyl-[acp] + H2O  (system)
   Genes: WP_014015064.1

6. (R)-3-hydroxyhexanoyl-[acp] dehydratase;(3R)-3-hydroxyhexanoyl-[acyl-carrier protein] dehydratase;(R)3-hydroxyhexanoyl-[acp]-[acyl-carrier protein]hydro-lyase (trans-hex-2-enoyl-[acyl-carrier-protein]-forming) (RXN-9520), EC 2.3.1.86, 2.3.1.85, 4.2.1.59
   D-3-Hydroxyhexanoyl-[acp] => (2E)-Hexenoyl-[acp] + H2O  (system)
   Genes: WP_014015064.1

7. (3R)-3-hydroxydodecanoyl dehydratase;(R)-3-hydroxydodecanoyl-[acp] dehydratase;(3R)-3-hydroxydodecanoyl-[acyl-carrier protein] dehydratase;(R)3-hydroxydodecanoyl-[acp]-[acyl-carrier protein]hydro-lyase (trans-dodeca-2-enoyl-[acyl-carrier-protein]-forming) (RXN-9533), EC 2.3.1.86, 2.3.1.85, 4.2.1.59
   D-3-Hydroxydodecanoyl-[acp] => (2E)-Dodecenoyl-[acp] + H2O  (system)
   Genes: WP_014015064.1

8. (R)-3-hydroxypalmitoyl-ACP dehydratase;3-hydroxypalmitoyl-[acp] dehydratase;(3R)-3-hydroxypalmitoyl-[acyl-carrier protein] dehydratase (4.2.1.61-RXN), EC 2.3.1.86, 2.3.1.85, 4.2.1.59
   O-(S-3R-hydroxyhexadecanoylpantetheine-4'-phosphoryl)-L-serine residue => (2E)-Hexadecenoyl-[acp] + H2O  (system)
   Genes: WP_014015064.1
   Evidence: PMID 4881058

Genes: WP_014015064.1, WP_014015040.1